Cardiolipin Biosynthesis CL(i-15:0/21:0/21:0/i-24:0) (SMP0339611, PW345349)

Organism: Mus musculus
Category: Metabolite Pathway / Metabolic
Propagated by homology from PW254951

Description
Cardiolipin (CL) is an important component of the inner mitochondrial membrane where it constitutes about 20% of the total lipid composition. It is essential for the optimal function of numerous enzymes that are involved in mitochondrial energy metabolism (Wikipedia). Cardiolipin biosynthesis occurs mainly in the mitochondria, but there also exists an alternative synthesis route for CDP-diacylglycerol that takes place in the endoplasmic reticulum. This second route may supplement this pathway. All membrane-localized enzymes are coloured dark green in the image. First, dihydroxyacetone phosphate (or glycerone phosphate) from glycolysis is used by the cytosolic enzyme glycerol-3-phosphate dehydrogenase [NAD(+)] to synthesize sn-glycerol 3-phosphate. Second, the mitochondrial outer membrane enzyme glycerol-3-phosphate acyltransferase esterifies an acyl-group to the sn-1 position of sn-glycerol 3-phosphate to form 1-acyl-sn-glycerol 3-phosphate (lysophosphatidic acid or LPA). Third, the enzyme 1-acyl-sn-glycerol-3-phosphate acyltransferase converts LPA into phosphatidic acid (PA or 1,2-diacyl-sn-glycerol 3-phosphate) by esterifying an acyl-group to the sn-2 position of the glycerol backbone. PA is then transferred to the inner mitochondrial membrane to continue cardiolipin synthesis. Fourth, magnesium-dependent phosphatidate cytidylyltransferase catalyzes the conversion of PA into CDP-diacylglycerol. Fifth, CDP-diacylglycerol--glycerol-3-phosphate 3-phosphatidyltransferase synthesizes phosphatidylglycerophosphate (PGP). Sixth, phosphatidylglycerophosphatase and protein-tyrosine phosphatase dephosphorylates PGP to form phosphatidylglycerol (PG). Last, cardiolipin synthase catalyzes the synthesis of cardiolipin by transferring a phosphatidyl group from a second CDP-diacylglycerol to PG. It requires a divalent metal cation cofactor.

Reactions among these elements
1. Dihydroxyacetone phosphate + NADH => Glycerol 3-phosphate + NAD; enzyme: Glycerol-3-phosphate dehydrogenase [NAD(+)], cytoplasmic (Gpd1)
2. Isopentadecanoyl-CoA + Glycerol 3-phosphate => Coenzyme A + LysoPA(i-15:0/0:0); enzyme: Glycerol-3-phosphate acyltransferase

Proteins
Glycerol-3-phosphate dehydrogenase [NAD(+)], cytoplasmic (Gpd1, P13707); Glycerol-3-phosphate dehydrogenase [NAD(+)], cytoplasmic (Gpd1, Q5DTS5); 1-Acyl-sn-glycerol-3-phosphate acyltransferase epsilon (Agpat5, Q9D1E8); 1-acyl-sn-glycerol-3-phosphate acyltransferase epsilon (Agpat5, Q8CGN6); Phosphatidate cytidylyltransferase 2 (Cds2, Q99L43); Phosphatidate cytidylyltransferase 2 (Cds2, Q6NSU1); CDP-diacylglycerol--glycerol-3-phosphate 3-phosphatidyltransferase, mitochondrial (Pgs1, Q8BHF7); CDP-diacylglycerol--glycerol-3-phosphate 3-phosphatidyltransferase, mitochondrial (Pgs1, Q8R4R7); Phosphatidylglycerophosphatase and protein-tyrosine phosphatase 1 (Ptpmt1, Q66GT5); Phosphatidylglycerophosphatase and protein-tyrosine phosphatase 1 (Ptpmt1, Q9D622); Glycerol-3-phosphate acyltransferase; Cardiolipin synthase

Genes in the diagram
Gpam, Crls1

Metabolites
Coenzyme A; Cytidine monophosphate; Cytidine triphosphate; Dihydroxyacetone phosphate; Glycerol 3-phosphate; Heneicosanoyl-CoA; Hydrogen Ion; Isopentadecanoyl-CoA; LysoPA(i-15:0/0:0); NAD; NADH; PG(16:0/16:0); Phosphate; Pyrophosphate; Water

References
PMID 3027100, PMID 3755721, PMID 3015943, PMID 1721057, PMID 16682971, PMID 16141072